One subsystem of 2098.12 (emmamglass/ProbioticsAndWomensHealth), a genome-scale metabolic model of Metamycoplasma hominis: 8 reactions and 9 genes.
The model file names no subsystems; reactions are grouped by the subsystem or pathway that their identifiers have in BiGG, VMH, KEGG or MetaCyc, so a group may be only a fragment of its pathway.
Gene identifiers with a prefix, such as mdv:C5Q96_00430, appear to be sequence matches in KEGG and can belong to other species.

1. 2-keto-4-methylthiobutyrate transamination, EC 2.6.1.5, 2.6.1.57
   4-methylthio 2-oxobutyrate + L-Glutamate <-> L-Methionine + 2-Oxoglutarate  (cytosol)
   Genes: mdv:C5Q96_00430

2. Methionine Adenosyltransferase, EC 2.5.1.6
   H2O + ATP + L-Methionine -> Phosphate + PPi + S-Adenosyl-L-methionine + H+  (cytosol)
   Genes: mhom:MLBD4_02150

3. DNA (cytosine-5-)-methyltransferase, EC 2.1.1.37
   S-Adenosyl-L-methionine + DNA cytosine <-> S-Adenosyl-homocysteine + DNA 5-methylcytosine + H+  (cytosol)
   Genes: mcs:DR90_1427 or cce:Ccel_2549 or mhom:MLBD4_01840 or echg:FY206_05140 or phar:NCTC13077_01309

4. S-Adenosyl-L-homocysteine homocysteinylribohydrolase, EC 3.2.2.9
   H2O + S-Adenosyl-homocysteine <-> S-Ribosylhomocysteine + Adenine  (cytosol)
   Genes: mhom:MLBD4_00055

5. 5'-methylthioadenosine nucleosidase, EC 3.2.2.16, 3.2.2.9
   5-Methylthioadenosine + H2O <-> 5-Methylthio-D-ribose + Adenine  (cytosol)
   Genes: mhom:MLBD4_00055

6. 5-Methyltetrahydrofolate:L-homocysteine S-methyltransferase, EC 2.1.1.13
   5-Methyltetrahydrofolate + Homocysteine <-> L-Methionine + Tetrahydrofolate  (cytosol)

7. 3-Mercaptolactate:NAD+ oxidoreductase, EC 1.1.1.27
   3-Mercaptolactate + NAD <-> Mercaptopyruvate + NADH + H+  (cytosol)
   Genes: mho:MHO_3580

8. Serine Acetyltransferase, EC 2.3.1.30
   Acetyl-CoA + L-Serine <-> O-Acetyl-L-serine + CoA  (cytosol)

Genes: mcs:DR90_1427, cce:Ccel_2549, mhom:MLBD4_01840, echg:FY206_05140, phar:NCTC13077_01309, mdv:C5Q96_00430, mho:MHO_3580, mhom:MLBD4_00055, mhom:MLBD4_02150

Subsystem: Cysteine and methionine metabolism